AGORA2 Staphylococcus aureus M0602: Drug metabolism
Organism: Staphylococcus aureus M0602
7 reactions and 4 genes.

1. 5-aminosalicylic acid acetylation
   5-Aminosalicylic Acid (Mesalamine) [extracellular space] + Acetyl-CoA [cytosol] → N-Acetyl-5-Aminosalicylic Acid [extracellular space] + CoA [cytosol]
   Genes: 1158689.3.2246_49.peg

2. Glycerone Phosphate Phosphohydrolase (Fostamatinib)
   O2 [extracellular space] + R788 (Fostamatinib) [extracellular space] → CO2 [extracellular space] + H+ [cytosol] + phosphate [cytosol] + R406 [extracellular space]
   Genes: 1158689.3.2175.peg

3. Chloramphenicol Microbiota nitroreduction
   Chloramphenicol + H+ + NADPH ⇌ H2O + NADP+ + Nitrosochloramphenicol  (cytosol)
   Genes: 1158689.3.2071.peg

4. Clonazepam Microbiota nitroreduction
   Clonazepam + 3 H+ + 3 NADPH ⇌ 7-Aminoclonazepam + 2 H2O + 3 NADP+  (cytosol)
   Genes: 1158689.3.2071.peg

5. Cytidine Deaminase (Gemcitabine)
   Gemcitabine + H2O + H+ → 2,2-Difluorodeoxyuridine + Ammonium  (cytosol)
   Genes: 1158689.3.1152.peg

6. 5-aminosalicylic acid acetylation
   Acetyl-CoA [cytosol] + Isoniazid [extracellular space] ⇌ N-Acetylisoniazid [extracellular space] + CoA [cytosol]
   Genes: 1158689.3.2246_49.peg

7. Nitrazepam Microbiota nitroreduction
   3 H+ + 3 NADPH + Nitrazepam, Benzalin, Neozepam ⇌ 7-Amino Nitrozepam + 2 H2O + 3 NADP+  (cytosol)
   Genes: 1158689.3.2071.peg